A KEGG organism pathway
Organism: Virgibacillus phasianinus (Prokaryotes > Bacteria > Bacilli > Virgibacillus) (part 2 of 2)
Genes are placed on KEGG's reference pathway by orthology. The organism may not use every step.

Further reactions:
Acetaldehyde <=> Acetate. Acetaldehyde + NAD+ + H2O <=> Acetate + NADH + H+ (R00710, EC 1.2.1.3). Catalysed by aldehyde dehydrogenase (NAD+): CFK37_01210, CFK37_09170, CFK37_09310, CFK37_09525, CFK37_14465.
Acetate <=> Acetyl-CoA. ATP + Acetate + CoA <=> AMP + Diphosphate + Acetyl-CoA (R00235, EC 6.2.1.1). Catalysed by acetyl-CoA synthetase: CFK37_02065, CFK37_06030.
Propanoyl-CoA + Acetyl-CoA <=> 2-Methylacetoacetyl-CoA. Propanoyl-CoA + Acetyl-CoA <=> CoA + 2-Methylacetoacetyl-CoA (R00927, EC 2.3.1.16). Catalysed by acetyl-CoA acyltransferase: CFK37_00555, CFK37_11950.
Acetaldehyde <=> Acetate. Acetaldehyde + NADP+ + H2O <=> Acetate + NADPH + H+ (R00711, EC 1.2.1.-). Catalysed by aldehyde dehydrogenase: CFK37_11395.
Malonyl-CoA <=> Dodecanoyl-[acyl-carrier protein]. Malonyl-CoA + Acetyl-CoA <=> Dodecanoyl-[acyl-carrier protein] (R11671). Catalysed by 3-oxoacyl-[acyl-carrier protein] reductase: CFK37_09165, CFK37_10605, CFK37_10960, CFK37_15530, CFK37_15840, CFK37_18535; enoyl-[acyl-carrier protein] reductase I: CFK37_11205; [acyl-carrier-protein] S-malonyltransferase: fabD.
L-Aspartate <=> Oxaloacetate. L-Aspartate + 2-Oxoglutarate <=> Oxaloacetate + L-Glutamate (R00355, EC 2.6.1.1). Catalysed by aspartate aminotransferase: CFK37_14955.
Oxaloacetate <=> Phosphoenolpyruvate. ATP + Oxaloacetate <=> ADP + Phosphoenolpyruvate + CO2 (R00341, EC 4.1.1.49). Catalysed by phosphoenolpyruvate carboxykinase (ATP): pckA (CFK37_12450).
Phosphoenolpyruvate + Glycerone <=> Pyruvate + Glycerone phosphate (R01012, EC 2.7.1.121). Catalysed by phosphoenolpyruvate---glycerone phosphotransferase subunit DhaK: CFK37_10780, CFK37_18070.
sn-Glycerol 1-phosphate <=> Heptaprenylglyceryl phosphate. sn-Glycerol 1-phosphate + all-trans-Heptaprenyl diphosphate <=> Heptaprenylglyceryl phosphate + Diphosphate (R12699, EC 2.5.1.-). Catalysed by heptaprenylglyceryl phosphate synthase: CFK37_02665.
Heptaprenylglycerol <=> Diacetylheptaprenylglycerol. Heptaprenylglycerol + 2 Acetyl-CoA <=> Diacetylheptaprenylglycerol + 2 CoA (R12701, EC 2.3.1.-). Catalysed by heptaprenylglycerol acetyltransferase: CFK37_11595.
Pyruvate <=> Phosphoenolpyruvate. ATP + Pyruvate <=> ADP + Phosphoenolpyruvate (R00200, EC 2.7.1.40). Catalysed by pyruvate kinase: pyk (CFK37_12940).
Pyruvate <=> Acetyl-CoA. Pyruvate + CoA + NAD+ <=> Acetyl-CoA + CO2 + NADH + H+ (R00209, EC 1.2.1.104). Catalysed by pyruvate dehydrogenase E1 component subunit alpha: pdhA (CFK37_16455); pyruvate dehydrogenase E1 component subunit beta: CFK37_16450; dihydrolipoyl dehydrogenase: lpdA; pyruvate dehydrogenase E2 component (dihydrolipoyllysine-residue acetyltransferase): CFK37_16445.
L-Tyrosine <=> 3-(4-Hydroxyphenyl)pyruvate. L-Tyrosine + 2-Oxoglutarate <=> 3-(4-Hydroxyphenyl)pyruvate + L-Glutamate (R00734, EC 2.6.1.1, 2.6.1.9). Catalysed by aspartate aminotransferase: CFK37_14955; histidinol-phosphate aminotransferase: CFK37_04155, CFK37_17335.
Dimethylallyl diphosphate <=> tRNA containing 6-isopentenyladenosine. Dimethylallyl diphosphate + tRNA adenine <=> Diphosphate + tRNA containing 6-isopentenyladenosine (R01122, EC 2.5.1.75). Catalysed by tRNA dimethylallyltransferase: CFK37_15455.
Menaquinone <=> Menaquinol. Menaquinone + H+ + NADH <=> Menaquinol + NAD+ (R02964, EC 1.6.5.2). Catalysed by NAD(P)H dehydrogenase (quinone): wrbA (CFK37_07035).
Phylloquinol <=> Phylloquinone. Phylloquinone + NADH + H+ <=> Phylloquinol + NAD+ (R03816, EC 1.6.5.2). Catalysed by NAD(P)H dehydrogenase (quinone): wrbA.
L-Valine <=> 3-Methyl-2-oxobutanoic acid. L-Valine + H2O + NAD+ <=> 3-Methyl-2-oxobutanoic acid + Ammonia + NADH + H+ (R01434, EC 1.4.1.9). Catalysed by leucine dehydrogenase: CFK37_14385.
L-Isoleucine <=> (S)-3-Methyl-2-oxopentanoic acid. L-Isoleucine + NAD+ + H2O <=> (S)-3-Methyl-2-oxopentanoic acid + Ammonia + NADH + H+ (R02196, EC 1.4.1.9). Catalysed by leucine dehydrogenase: CFK37_14385.
2-Oxoglutarate <=> Succinyl-CoA. 2-Oxoglutarate + CoA + NAD+ <=> Succinyl-CoA + CO2 + NADH + H+ (R08549, EC 1.2.1.105). Catalysed by 2-oxoglutarate dehydrogenase E1 component: CFK37_01245; dihydrolipoyl dehydrogenase: lpdA; 2-oxoglutarate dehydrogenase E2 component (dihydrolipoamide succinyltransferase): CFK37_01240.
L-Glutamate <=> 2-Oxoglutarate. 2 L-Glutamate + NADP+ <=> L-Glutamine + 2-Oxoglutarate + NADPH + H+ (R00114, EC 1.4.1.13). Catalysed by glutamate synthase (NADPH) large chain: CFK37_17500; glutamate synthase (NADPH) small chain: CFK37_17495.
L-Glutamate <=> L-Glutamyl 5-phosphate. ATP + L-Glutamate <=> ADP + L-Glutamyl 5-phosphate (R00239, EC 2.7.2.11). Catalysed by glutamate 5-kinase: proB (CFK37_10115), proB (CFK37_12600).
L-Glutamate + L-Aspartate 4-semialdehyde <=> 2-Oxoglutarate + L-2,4-Diaminobutanoate (R06977, EC 2.6.1.76). Catalysed by diaminobutyrate-2-oxoglutarate transaminase: ectB (CFK37_17525), CFK37_18805.
Links L-2,4-Diaminobutanoate and 1,3-Diaminopropane. L-2,4-Diaminobutanoate <=> 1,3-Diaminopropane + CO2 (R07650, EC 4.1.1.86). Catalysed by L-2,4-diaminobutyrate decarboxylase: CFK37_18800.
Uroporphyrinogen I <=> Coproporphyrinogen I. Uroporphyrinogen I <=> Coproporphyrinogen I + 4 CO2 (R04972, EC 4.1.1.37). Catalysed by uroporphyrinogen decarboxylase: CFK37_00815.
Coproporphyrinogen III <=> Coproporphyrin III. Coproporphyrinogen III + 3 Oxygen <=> Coproporphyrin III + 3 Hydrogen peroxide (R04178, EC 1.3.3.15). Catalysed by protoporphyrinogen/coproporphyrinogen III oxidase: CFK37_00805.
Heme <=> Heme O. Heme + H2O + trans,trans-Farnesyl diphosphate <=> Heme O + Diphosphate (R07411, EC 2.5.1.141). Catalysed by heme o synthase: CFK37_02555, CFK37_16340.
Heme O <=> Heme A. Heme O + H2O + 2 Acceptor <=> Heme A + 2 Reduced acceptor (R07412, EC 1.17.99.9). Catalysed by heme a synthase: CFK37_16345.
3-Phospho-D-glycerate <=> 3-Phospho-D-glyceroyl phosphate. ATP + 3-Phospho-D-glycerate <=> ADP + 3-Phospho-D-glyceroyl phosphate (R01512, EC 2.7.2.3). Catalysed by phosphoglycerate kinase: pgk (CFK37_11680).
3-Phospho-D-glycerate <=> 3-Phosphonooxypyruvate. 3-Phospho-D-glycerate + NAD+ <=> 3-Phosphonooxypyruvate + NADH + H+ (R01513, EC 1.1.1.95). Catalysed by D-3-phosphoglycerate dehydrogenase / 2-oxoglutarate reductase: CFK37_17170.
L-Serine <=> Pyruvate. L-Serine <=> Pyruvate + Ammonia (R00220, EC 4.3.1.17, 4.3.1.19). Catalysed by L-serine dehydratase: sdaAA (CFK37_15865); threonine dehydratase: eutB (CFK37_11370), ilvA (CFK37_17095).
L-Serine <=> O-Phospho-L-serine. O-Phospho-L-serine + H2O <=> L-Serine + Orthophosphate (R00582, EC 3.1.3.3). Catalysed by phosphoserine phosphatase: CFK37_17175.
L-Cystathionine <=> L-Cysteine. L-Cystathionine + H2O <=> L-Cysteine + Ammonia + 2-Oxobutanoate (R01001, EC 4.4.1.1). Catalysed by cystathionine gamma-lyase / homocysteine desulfhydrase: CFK37_01100.
L-Cystathionine <=> L-Homocysteine. L-Cystathionine + H2O <=> L-Homocysteine + Ammonia + Pyruvate (R01286, EC 4.4.1.13). Catalysed by cysteine-S-conjugate beta-lyase: CFK37_04890; cysteine-S-conjugate beta-lyase: CFK37_12330.
L-Homocysteine <=> L-Methionine. 5-Methyltetrahydrofolate + L-Homocysteine <=> Tetrahydrofolate + L-Methionine (R00946, EC 2.1.1.13). Catalysed by methionine synthase / methylenetetrahydrofolate reductase (NADH): CFK37_08335.
2-(2'-Methylthio)ethylmalic acid <=> 3-(2'-Methylthio)ethylmalic acid (R08620, EC 4.2.1.170). Catalysed by 3-isopropylmalate/(R)-2-methylmalate dehydratase large subunit: leuC.
2-Oxo-5-methylthiopentanoic acid <=> Homomethionine. 2-Oxo-5-methylthiopentanoic acid + L-Amino acid <=> Homomethionine + 2-Oxo acid (R08622, EC 2.6.1.-). Catalysed by branched-chain amino acid aminotransferase: CFK37_17180.
L-Homocysteine <=> L-Methionine. Betaine + L-Homocysteine <=> N,N-Dimethylglycine + L-Methionine (R02821, EC 2.1.1.5). Catalysed by betaine-homocysteine S-methyltransferase: CFK37_04880.
L-Homocysteine <=> L-Methionine. 5-Methyltetrahydropteroyltri-L-glutamate + L-Homocysteine <=> Tetrahydropteroyltri-L-glutamate + L-Methionine (R04405, EC 2.1.1.14). Catalysed by 5-methyltetrahydropteroyltriglutamate--homocysteine methyltransferase: metE (CFK37_08345).
D-Glycerate <=> 2-Phospho-D-glycerate. D-Glycerate + ATP <=> 2-Phospho-D-glycerate + ADP (R08572, EC 2.7.1.165). Catalysed by glycerate 2-kinase: CFK37_18885.
2-Phospho-D-glycerate <=> Phosphoenolpyruvate. 2-Phospho-D-glycerate <=> Phosphoenolpyruvate + H2O (R00658, EC 4.2.1.11). Catalysed by enolase 1/2/3: CFK37_11695.
2-Phospho-D-glycerate <=> 3-Phospho-D-glycerate (R01518, EC 5.4.2.11, 5.4.2.12). Catalysed by 2,3-bisphosphoglycerate-dependent phosphoglycerate mutase: CFK37_15140; 2,3-bisphosphoglycerate-independent phosphoglycerate mutase: CFK37_11690; 2,3-bisphosphoglycerate-dependent phosphoglycerate mutase: CFK37_18305.
Ammonia <=> L-Glutamine. L-Glutamine + H2O <=> L-Glutamate + Ammonia (R00256, EC 3.5.1.2, 6.3.5.5). Catalysed by glutaminase: glsA (CFK37_02250); carbamoyl-phosphate synthase large subunit: CFK37_04870, CFK37_16055; carbamoyl-phosphate synthase small subunit: CFK37_04875, CFK37_16060; phosphoribosylformylglycinamidine synthase subunit PurQ / glutaminase: CFK37_02715.
L-Proline <=> (S)-1-Pyrroline-5-carboxylate. L-Proline + NAD+ <=> (S)-1-Pyrroline-5-carboxylate + NADH + H+ (R01248, EC 1.5.1.2). Catalysed by pyrroline-5-carboxylate reductase: proC (CFK37_01370), proC (CFK37_06050).
L-Proline <=> (S)-1-Pyrroline-5-carboxylate. L-Proline + NADP+ <=> (S)-1-Pyrroline-5-carboxylate + NADPH + H+ (R01251, EC 1.5.1.2). Catalysed by pyrroline-5-carboxylate reductase: proC.
L-Proline <=> (S)-1-Pyrroline-5-carboxylate. L-Proline + Quinone <=> (S)-1-Pyrroline-5-carboxylate + Hydroquinone (R01253, EC 1.5.5.2). Catalysed by proline dehydrogenase: CFK37_11940.
ATP + Glycerol <=> ADP + sn-Glycerol 3-phosphate (R00847, EC 2.7.1.30). Catalysed by glycerol kinase: glpK (CFK37_10775).
Links D-Glyceraldehyde and D-Glycerate. D-Glyceraldehyde + NAD+ + H2O <=> D-Glycerate + NADH + H+ (R01752, EC 1.2.1.3). Catalysed by aldehyde dehydrogenase (NAD+): CFK37_01210, CFK37_09170, CFK37_09310, CFK37_09525, CFK37_14465.
Phosphatidate <=> CDP-diacylglycerol. CTP + Phosphatidate <=> Diphosphate + CDP-diacylglycerol (R01799, EC 2.7.7.41). Catalysed by phosphatidate cytidylyltransferase: CFK37_15685.
Phosphatidate <=> 1-Acyl-sn-glycerol 3-phosphate. Phosphatidate + CoA <=> 1-Acyl-sn-glycerol 3-phosphate + Acyl-CoA (R02241, EC 2.3.1.51). Catalysed by 1-acyl-sn-glycerol-3-phosphate acyltransferase: CFK37_02260.
1,2-Diacyl-sn-glycerol <=> Phosphatidate. ATP + 1,2-Diacyl-sn-glycerol <=> ADP + Phosphatidate (R02240, EC 2.7.1.107). Catalysed by diacylglycerol kinase (ATP): CFK37_02620, CFK37_08865.
Phosphatidylethanolamine <=> Phosphatidyl-N-methylethanolamine. S-Adenosyl-L-methionine + Phosphatidylethanolamine <=> S-Adenosyl-L-homocysteine + Phosphatidyl-N-methylethanolamine (R02056, EC 2.1.1.17). Catalysed by phosphatidylethanolamine/phosphatidyl-N-methylethanolamine N-methyltransferase: CFK37_17860.
Phosphatidyl-N-methylethanolamine <=> Phosphatidyl-N-dimethylethanolamine. S-Adenosyl-L-methionine + Phosphatidyl-N-methylethanolamine <=> S-Adenosyl-L-homocysteine + Phosphatidyl-N-dimethylethanolamine (R03424, EC 2.1.1.71). Catalysed by phosphatidylethanolamine/phosphatidyl-N-methylethanolamine N-methyltransferase: CFK37_17860.
Phosphatidyl-N-dimethylethanolamine <=> Phosphatidylcholine. S-Adenosyl-L-methionine + Phosphatidyl-N-dimethylethanolamine <=> S-Adenosyl-L-homocysteine + Phosphatidylcholine (R01320, EC 2.1.1.71). Catalysed by phosphatidylethanolamine/phosphatidyl-N-methylethanolamine N-methyltransferase: CFK37_17860.
ADP <=> ATP. ATP + NDP <=> ADP + Nucleoside triphosphate (R00331, EC 2.7.4.6). Catalysed by nucleoside-diphosphate kinase: CFK37_14830.
L-Ornithine <=> L-Glutamate 5-semialdehyde. L-Ornithine + 2-Oxoglutarate <=> L-Glutamate 5-semialdehyde + L-Glutamate (R00667, EC 2.6.1.13). Catalysed by ornithine--oxo-acid transaminase: CFK37_00710.
L-Glutamate 5-semialdehyde <=> L-Glutamyl 5-phosphate. L-Glutamate 5-semialdehyde + Orthophosphate + NADP+ <=> L-Glutamyl 5-phosphate + NADPH + H+ (R03313, EC 1.2.1.41). Catalysed by glutamate-5-semialdehyde dehydrogenase: CFK37_10110.
S-Adenosylmethioninamine + Putrescine <=> Spermidine. S-Adenosylmethioninamine + Putrescine <=> 5'-Methylthioadenosine + Spermidine (R01920, EC 2.5.1.16). Catalysed by spermidine synthase: CFK37_07655, CFK37_12805.
sn-Glycerol 3-phosphate <=> Glycerone phosphate. sn-Glycerol 3-phosphate + NAD+ <=> Glycerone phosphate + NADH + H+ (R00842, EC 1.1.1.94). Catalysed by glycerol-3-phosphate dehydrogenase (NAD(P)+): CFK37_14780.
sn-Glycerol 3-phosphate <=> Glycerone phosphate. sn-Glycerol 3-phosphate + NADP+ <=> Glycerone phosphate + NADPH + H+ (R00844, EC 1.1.1.94). Catalysed by glycerol-3-phosphate dehydrogenase (NAD(P)+): CFK37_14780.
sn-Glycerol 3-phosphate <=> Glycerone phosphate. sn-Glycerol 3-phosphate + FAD <=> Glycerone phosphate + FADH2 (R00848, EC 1.1.5.3). Catalysed by glycerol-3-phosphate dehydrogenase: CFK37_11605.
sn-Glycerol 3-phosphate <=> 1-Acyl-sn-glycerol 3-phosphate. Acyl phosphate + sn-Glycerol 3-phosphate <=> 1-Acyl-sn-glycerol 3-phosphate + Orthophosphate (R12241, EC 2.3.1.275). Catalysed by acyl phosphate:glycerol-3-phosphate acyltransferase: CFK37_00410, CFK37_04045, CFK37_15325.
D-Ribulose 5-phosphate <=> D-Xylulose 5-phosphate (R01529, EC 5.1.3.1). Catalysed by ribulose-phosphate 3-epimerase: CFK37_15955.
2-Polyprenyl-6-methoxy-1,4-benzoquinone <=> 2-Polyprenyl-3-methyl-6-methoxy-1,4-benzoquinone. 2-Polyprenyl-6-methoxy-1,4-benzoquinone + S-Adenosyl-L-methionine <=> 2-Polyprenyl-3-methyl-6-methoxy-1,4-benzoquinone + S-Adenosyl-L-homocysteine (R08774). Catalysed by demethylmenaquinone methyltransferase / 2-methoxy-6-polyprenyl-1,4-benzoquinol methylase: CFK37_14820.
D-Fructose 6-phosphate <=> D-Fructose 1,6-bisphosphate. ATP + D-Fructose 6-phosphate <=> ADP + D-Fructose 1,6-bisphosphate (R00756, EC 2.7.1.11). Catalysed by 6-phosphofructokinase 1: pfkA (CFK37_12935).
D-Fructose 1,6-bisphosphate <=> Glycerone phosphate + D-Glyceraldehyde 3-phosphate (R01068, EC 4.1.2.13). Catalysed by fructose-bisphosphate aldolase, class I: CFK37_00095.
D-Glyceraldehyde 3-phosphate <=> Glycerone phosphate (R01015, EC 5.3.1.1). Catalysed by triosephosphate isomerase (TIM): CFK37_11685.
D-Glyceraldehyde 3-phosphate <=> 3-Phospho-D-glyceroyl phosphate. D-Glyceraldehyde 3-phosphate + Orthophosphate + NAD+ <=> 3-Phospho-D-glyceroyl phosphate + NADH + H+ (R01061, EC 1.2.1.12, 1.2.1.59). Catalysed by glyceraldehyde 3-phosphate dehydrogenase (phosphorylating): gap (CFK37_11675); glyceraldehyde-3-phosphate dehydrogenase (NAD(P)+) (phosphorylating): CFK37_13000.
D-Glyceraldehyde 3-phosphate <=> 3-Phospho-D-glyceroyl phosphate. D-Glyceraldehyde 3-phosphate + Orthophosphate + NADP+ <=> 3-Phospho-D-glyceroyl phosphate + NADPH + H+ (R01063, EC 1.2.1.59). Catalysed by glyceraldehyde-3-phosphate dehydrogenase (NAD(P)+) (phosphorylating): CFK37_13000.
D-Glyceraldehyde 3-phosphate + D-Fructose 6-phosphate <=> D-Erythrose 4-phosphate + D-Xylulose 5-phosphate. D-Fructose 6-phosphate + D-Glyceraldehyde 3-phosphate <=> D-Erythrose 4-phosphate + D-Xylulose 5-phosphate (R01067, EC 2.2.1.1). Catalysed by transketolase: tkt (CFK37_15400).
D-Glyceraldehyde 3-phosphate + Sedoheptulose 7-phosphate <=> D-Xylulose 5-phosphate + D-Ribose 5-phosphate. Sedoheptulose 7-phosphate + D-Glyceraldehyde 3-phosphate <=> D-Ribose 5-phosphate + D-Xylulose 5-phosphate (R01641, EC 2.2.1.1). Catalysed by transketolase: tkt.
D-Ribose 5-phosphate <=> 5-Phospho-alpha-D-ribose 1-diphosphate. ATP + D-Ribose 5-phosphate <=> AMP + 5-Phospho-alpha-D-ribose 1-diphosphate (R01049, EC 2.7.6.1). Catalysed by ribose-phosphate pyrophosphokinase: CFK37_05845.
D-Ribose 5-phosphate <=> D-Ribulose 5-phosphate (R01056, EC 5.3.1.6). Catalysed by ribose 5-phosphate isomerase B: rpiB (CFK37_07825), rpiB (CFK37_18060).
D-Glyceraldehyde 3-phosphate + Sedoheptulose 7-phosphate <=> D-Erythrose 4-phosphate + D-Fructose 6-phosphate. Sedoheptulose 7-phosphate + D-Glyceraldehyde 3-phosphate <=> D-Erythrose 4-phosphate + D-Fructose 6-phosphate (R08575, EC 2.2.1.2). Catalysed by transaldolase: fsa (CFK37_07755).
D-Fructose 6-phosphate <=> D-Fructose 1,6-bisphosphate. D-Fructose 1,6-bisphosphate + H2O <=> D-Fructose 6-phosphate + Orthophosphate (R00762, EC 3.1.3.11). Catalysed by fructose-1,6-bisphosphatase II: glpX (CFK37_07765), glpX (CFK37_18055).
2-Oxoadipate <=> Glutaryl-CoA. 2-Oxoadipate + CoA + NAD+ <=> Glutaryl-CoA + CO2 + NADH + H+ (R01933, EC 1.2.1.-). Catalysed by dihydrolipoyl dehydrogenase: lpdA; 2-oxoglutarate dehydrogenase E2 component (dihydrolipoamide succinyltransferase): CFK37_01240.
Indole <=> L-Tryptophan. L-Serine + Indole <=> L-Tryptophan + H2O (R00674, EC 4.2.1.20). Catalysed by tryptophan synthase alpha chain: CFK37_04350; tryptophan synthase beta chain: trpB.
S-Adenosyl-L-methionine <=> S-Adenosylmethioninamine. S-Adenosyl-L-methionine + H+ <=> S-Adenosylmethioninamine + CO2 (R00178, EC 4.1.1.50). Catalysed by S-adenosylmethionine decarboxylase: CFK37_13005.
2,3,4,5-Tetrahydrodipicolinate <=> N-Acetyl-L-2-amino-6-oxopimelate. 2,3,4,5-Tetrahydrodipicolinate + Acetyl-CoA + H2O <=> N-Acetyl-L-2-amino-6-oxopimelate + CoA (R04364, EC 2.3.1.89). Catalysed by tetrahydrodipicolinate N-acetyltransferase: dapD (CFK37_17370).
L-Arginine <=> Urea + L-Ornithine. L-Arginine + H2O <=> L-Ornithine + Urea (R00551, EC 3.5.3.1). Catalysed by arginase: rocF (CFK37_04970).
L-Arginine <=> Agmatine. L-Arginine <=> Agmatine + CO2 (R00566, EC 4.1.1.19). Catalysed by arginine decarboxylase: CFK37_16420.
Agmatine <=> Putrescine. Agmatine + H2O <=> Putrescine + Urea (R01157, EC 3.5.3.11). Catalysed by agmatinase: speB (CFK37_07660).
Propanoyl-CoA <=> (S)-Methylmalonyl-CoA. ATP + Propanoyl-CoA + HCO3- <=> ADP + Orthophosphate + (S)-Methylmalonyl-CoA (R01859, EC 6.4.1.3). Catalysed by propionyl-CoA carboxylase beta subunit: CFK37_14435.
Prephenate <=> 3-(4-Hydroxyphenyl)pyruvate. Prephenate + NAD+ <=> 3-(4-Hydroxyphenyl)pyruvate + CO2 + NADH + H+ (R01728, EC 1.3.1.12). Catalysed by prephenate dehydrogenase: CFK37_17330.
Isocitrate <=> Oxalosuccinate. Isocitrate + NADP+ <=> Oxalosuccinate + NADPH + H+ (R01899, EC 1.1.1.42). Catalysed by isocitrate dehydrogenase: CFK37_12960.
Oxalosuccinate <=> 2-Oxoglutarate. Oxalosuccinate <=> 2-Oxoglutarate + CO2 (R00268, EC 1.1.1.42). Catalysed by isocitrate dehydrogenase: CFK37_12960.
(S)-Malate <=> Oxaloacetate. (S)-Malate + Quinone <=> Oxaloacetate + Hydroquinone (R00361, EC 1.1.5.4). Catalysed by malate dehydrogenase (quinone): mqo (CFK37_06525).
(S)-Malate <=> Fumarate. (S)-Malate <=> Fumarate + H2O (R01082, EC 4.2.1.2). Catalysed by fumarate hydratase, class II: fumC (CFK37_01035).
D-Glucose 1-phosphate <=> alpha-D-Glucose 6-phosphate (R00959, EC 5.4.2.2). Catalysed by phosphoglucomutase: CFK37_07520.
alpha-D-Glucose 6-phosphate <=> beta-D-Glucose 6-phosphate (R02739, EC 5.3.1.9). Catalysed by glucose-6-phosphate isomerase: CFK37_12335.
D-Glucono-1,5-lactone 6-phosphate <=> 6-Phospho-D-gluconate. D-Glucono-1,5-lactone 6-phosphate + H2O <=> 6-Phospho-D-gluconate (R02035, EC 3.1.1.31). Catalysed by 6-phosphogluconolactonase: CFK37_08835.
6-Phospho-D-gluconate <=> D-Ribulose 5-phosphate. 6-Phospho-D-gluconate + NADP+ <=> D-Ribulose 5-phosphate + CO2 + NADPH + H+ (R01528, EC 1.1.1.44). Catalysed by 6-phosphogluconate dehydrogenase: gnd (CFK37_07255).
6-Phospho-D-gluconate <=> D-Ribulose 5-phosphate. 6-Phospho-D-gluconate + NAD+ <=> D-Ribulose 5-phosphate + CO2 + NADH + H+ (R10221, EC 1.1.1.343). Catalysed by 6-phosphogluconate dehydrogenase: gnd.
alpha-D-Glucose 6-phosphate <=> beta-D-Fructose 6-phosphate (R02740, EC 5.3.1.9). Catalysed by glucose-6-phosphate isomerase: CFK37_12335.
alpha-D-Glucose 6-phosphate <=> D-Fructose 6-phosphate (R13199, EC 5.3.1.9). Catalysed by glucose-6-phosphate isomerase: CFK37_12335.
D-Glucose 1-phosphate <=> D-Glucose 6-phosphate (R08639, EC 5.4.2.2). Catalysed by phosphoglucomutase: CFK37_07520.
D-Glucose 6-phosphate <=> D-Glucose. ATP + D-Glucose <=> ADP + D-Glucose 6-phosphate (R00299, EC 2.7.1.2). Catalysed by glucokinase: CFK37_08465, CFK37_14095.
D-Gluconic acid <=> 6-Phospho-D-gluconate. ATP + D-Gluconic acid <=> ADP + 6-Phospho-D-gluconate (R01737, EC 2.7.1.12). Catalysed by gluconokinase: gntK (CFK37_07250).
D-Glucose 6-phosphate <=> D-Fructose 6-phosphate (R00771, EC 5.3.1.9). Catalysed by glucose-6-phosphate isomerase: CFK37_12335.
1D-myo-Inositol 3-phosphate <=> myo-Inositol. 1D-myo-Inositol 3-phosphate + H2O <=> myo-Inositol + Orthophosphate (R01187, EC 3.1.3.25). Catalysed by myo-inositol-1(or 4)-monophosphatase: CFK37_16395.
myo-Inositol <=> 2,4,6/3,5-Pentahydroxycyclohexanone. myo-Inositol + NAD+ <=> 2,4,6/3,5-Pentahydroxycyclohexanone + NADH + H+ (R01183, EC 1.1.1.18). Catalysed by myo-inositol 2-dehydrogenase / D-chiro-inositol 1-dehydrogenase: CFK37_08625.
Starch <=> Maltose + Dextrin. Starch <=> Dextrin + Maltose (R02112, EC 3.2.1.133). Catalysed by cyclomaltodextrinase / maltogenic alpha-amylase / neopullulanase: CFK37_00680, CFK37_03610, CFK37_11120.
Maltodextrin <=> Maltose. Maltodextrin + H2O <=> Maltose (R11262, EC 3.2.1.133). Catalysed by cyclomaltodextrinase / maltogenic alpha-amylase / neopullulanase: CFK37_00680, CFK37_03610, CFK37_11120.
L-Homoserine <=> O-Succinyl-L-homoserine. Succinyl-CoA + L-Homoserine <=> CoA + O-Succinyl-L-homoserine (R01777, EC 2.3.1.46). Catalysed by homoserine O-acetyltransferase/O-succinyltransferase: metX (CFK37_03375), CFK37_09360.
O-Succinyl-L-homoserine <=> Succinate + L-Cystathionine. O-Succinyl-L-homoserine + L-Cysteine <=> L-Cystathionine + Succinate (R03260, EC 2.5.1.48). Catalysed by cystathionine gamma-synthase: CFK37_04885.
Succinate <=> Succinyl-CoA. ATP + Succinate + CoA <=> ADP + Orthophosphate + Succinyl-CoA (R00405, EC 6.2.1.5). Catalysed by succinyl-CoA synthetase alpha subunit: CFK37_15750; succinyl-CoA synthetase beta subunit: CFK37_15755.
Succinate <=> Fumarate. Quinone + Succinate <=> Hydroquinone + Fumarate (R02164, EC 1.3.5.1). Catalysed by succinate dehydrogenase flavoprotein subunit: CFK37_13195; succinate dehydrogenase iron-sulfur subunit: CFK37_13200; succinate dehydrogenase cytochrome b subunit: CFK37_13190.
L-Threonine <=> Glycine. L-Threonine <=> Glycine + Acetaldehyde (R00751, EC 4.1.2.48). Catalysed by threonine aldolase: CFK37_11780.
L-Threonine <=> 2-Oxobutanoate. L-Threonine <=> 2-Oxobutanoate + Ammonia (R00996, EC 4.3.1.19). Catalysed by threonine dehydratase: eutB, ilvA.
Penicillin <=> Penicilloic acid. Penicillin + H2O <=> Penicilloic acid (R06363, EC 3.5.2.6). Catalysed by beta-lactamase class A: CFK37_07285, CFK37_10545, CFK37_18365.
Fe-coproporphyrin III <=> Coproporphyrin III. Fe-coproporphyrin III + 2 H+ <=> Coproporphyrin III + Fe2+ (R11329, EC 4.99.1.9). Catalysed by protoporphyrin/coproporphyrin ferrochelatase: hemH.
Aminofructose 6-phosphate <=> Iminoerythrose 4-phosphate. Aminofructose 6-phosphate + D-Ribose 5-phosphate <=> Iminoerythrose 4-phosphate + Sedoheptulose 7-phosphate (R06590, EC 2.2.1.1). Catalysed by transketolase: tkt.
AMP <=> ADP. ATP + AMP <=> 2 ADP (R00127, EC 2.7.4.3). Catalysed by adenylate kinase: CFK37_05360.
IMP <=> 1-(5'-Phosphoribosyl)-5-formamido-4-imidazolecarboxamide. IMP + H2O <=> 1-(5'-Phosphoribosyl)-5-formamido-4-imidazolecarboxamide (R01127, EC 3.5.4.10). Catalysed by phosphoribosylaminoimidazolecarboxamide formyltransferase / IMP cyclohydrolase: CFK37_02690.
IMP <=> Xanthosine 5'-phosphate. IMP + NAD+ + H2O <=> Xanthosine 5'-phosphate + NADH + H+ (R01130, EC 1.1.1.205). Catalysed by IMP dehydrogenase: CFK37_06095.
Xanthosine 5'-phosphate <=> Xanthine. Xanthosine 5'-phosphate + Diphosphate <=> Xanthine + 5-Phospho-alpha-D-ribose 1-diphosphate (R02142, EC 2.4.2.22, 2.4.2.8). Catalysed by hypoxanthine phosphoribosyltransferase: hpt (CFK37_05745); xanthine phosphoribosyltransferase: CFK37_17540.
Xanthosine 5'-phosphate <=> Xanthosine. Xanthosine 5'-phosphate + H2O <=> Xanthosine + Orthophosphate (R02719, EC 3.1.3.5). Catalysed by 5'-nucleotidase: CFK37_12070, CFK37_17580.
Xanthosine <=> Xanthine. Xanthosine + H2O <=> Xanthine + D-Ribose (R02143, EC 3.2.2.1). Catalysed by purine nucleosidase: CFK37_11700.
Xanthosine <=> Xanthine. Xanthosine + Orthophosphate <=> Xanthine + alpha-D-Ribose 1-phosphate (R02297, EC 2.4.2.1). Catalysed by purine-nucleoside phosphorylase: CFK37_14550; purine-nucleoside phosphorylase: deoD (CFK37_12300).
L-Asparagine <=> L-Aspartate. L-Asparagine + H2O <=> L-Aspartate + Ammonia (R00485, EC 3.5.1.1). Catalysed by L-asparaginase: CFK37_14740.
Sulfate <=> Adenylyl sulfate. ATP + Sulfate <=> Diphosphate + Adenylyl sulfate (R00529, EC 2.7.7.4). Catalysed by sulfate adenylyltransferase: sat (CFK37_02080), sat (CFK37_08360).
L-Asparagine <=> L-Aspartate. ATP + L-Aspartate + L-Glutamine + H2O <=> AMP + Diphosphate + L-Asparagine + L-Glutamate (R00578, EC 6.3.5.4). Catalysed by asparagine synthase (glutamine-hydrolysing): CFK37_16875, CFK37_16880, asnB (CFK37_19120).
5-Phosphoribosylamine <=> 5-Phospho-alpha-D-ribose 1-diphosphate. 5-Phosphoribosylamine + Diphosphate + L-Glutamate <=> L-Glutamine + 5-Phospho-alpha-D-ribose 1-diphosphate + H2O (R01072, EC 2.4.2.14). Catalysed by amidophosphoribosyltransferase: CFK37_02705.
L-Leucine <=> 4-Methyl-2-oxopentanoate. L-Leucine + H2O + NAD+ <=> 4-Methyl-2-oxopentanoate + Ammonia + NADH + H+ (R01088, EC 1.4.1.9). Catalysed by leucine dehydrogenase: CFK37_14385.
L-Leucine <=> 4-Methyl-2-oxopentanoate. L-Leucine + 2-Oxoglutarate <=> 4-Methyl-2-oxopentanoate + L-Glutamate (R01090, EC 2.6.1.42). Catalysed by branched-chain amino acid aminotransferase: CFK37_17180.
Butanoyl-CoA <=> Crotonoyl-CoA. Butanoyl-CoA + FAD <=> FADH2 + Crotonoyl-CoA (R01175, EC 1.3.8.1, 1.3.8.7). Catalysed by butyryl-CoA dehydrogenase: CFK37_07720; acyl-CoA dehydrogenase: CFK37_00560.
alpha-D-Glucose <=> beta-D-Glucose (R01602, EC 5.1.3.3). Catalysed by aldose 1-epimerase: CFK37_08415.
beta-D-Glucose <=> beta-D-Glucose 6-phosphate. ATP + beta-D-Glucose <=> ADP + beta-D-Glucose 6-phosphate (R01600, EC 2.7.1.2). Catalysed by glucokinase: CFK37_08465, CFK37_14095.
Apo-[acyl-carrier protein] <=> Acyl-carrier protein. CoA + Apo-[acyl-carrier protein] <=> Adenosine 3',5'-bisphosphate + Acyl-carrier protein (R01625, EC 2.7.8.7). Catalysed by holo-[acyl-carrier protein] synthase: CFK37_03205.
alpha-D-Glucose <=> alpha-D-Glucose 6-phosphate. ATP + alpha-D-Glucose <=> ADP + alpha-D-Glucose 6-phosphate (R01786, EC 2.7.1.2). Catalysed by glucokinase: CFK37_08465, CFK37_14095.
(S)-3-Hydroxybutanoyl-CoA <=> Crotonoyl-CoA. (S)-3-Hydroxybutanoyl-CoA <=> Crotonoyl-CoA + H2O (R03026, EC 4.2.1.150, 4.2.1.17). Catalysed by enoyl-CoA hydratase: CFK37_07180; short-chain-enoyl-CoA hydratase: CFK37_09865, CFK37_15265.
(S)-2-Methylbutanoyl-CoA <=> 2-Methylbut-2-enoyl-CoA. (S)-2-Methylbutanoyl-CoA + Acceptor <=> 2-Methylbut-2-enoyl-CoA + Reduced acceptor (R03172, EC 1.3.8.1, 1.3.8.7). Catalysed by butyryl-CoA dehydrogenase: CFK37_07720; acyl-CoA dehydrogenase: CFK37_00560.
Links (S)-2-Methylbutanoyl-CoA and CoA. (S)-2-Methylbutanoyl-CoA + Enzyme N6-(dihydrolipoyl)lysine <=> CoA + [Dihydrolipoyllysine-residue (2-methylpropanoyl)transferase] S-(2-methylbutanoyl)dihydrolipoyllysine (R03174, EC 2.3.1.168). Catalysed by 2-oxoisovalerate dehydrogenase E2 component (dihydrolipoyl transacylase): CFK37_10920, CFK37_14410.
5-Phosphoribosylamine <=> 5'-Phosphoribosylglycinamide. ATP + 5-Phosphoribosylamine + Glycine <=> ADP + Orthophosphate + 5'-Phosphoribosylglycinamide (R04144, EC 6.3.4.13). Catalysed by phosphoribosylamine---glycine ligase: CFK37_02685.
5'-Phosphoribosylglycinamide <=> 5'-Phosphoribosyl-N-formylglycinamide. 10-Formyltetrahydrofolate + 5'-Phosphoribosylglycinamide <=> Tetrahydrofolate + 5'-Phosphoribosyl-N-formylglycinamide (R04325, EC 2.1.2.2). Catalysed by phosphoribosylglycinamide formyltransferase 1: CFK37_02695.
5'-Phosphoribosyl-N-formylglycinamide <=> 2-(Formamido)-N1-(5'-phosphoribosyl)acetamidine. ATP + 5'-Phosphoribosyl-N-formylglycinamide + L-Glutamine + H2O <=> ADP + Orthophosphate + 2-(Formamido)-N1-(5'-phosphoribosyl)acetamidine + L-Glutamate (R04463, EC 6.3.5.3). Catalysed by phosphoribosylformylglycinamidine synthase subunit PurS: CFK37_02720; phosphoribosylformylglycinamidine synthase subunit PurQ / glutaminase: CFK37_02715; phosphoribosylformylglycinamidine synthase subunit PurL: CFK37_02710.
2-(Formamido)-N1-(5'-phosphoribosyl)acetamidine <=> Aminoimidazole ribotide. ATP + 2-(Formamido)-N1-(5'-phosphoribosyl)acetamidine <=> ADP + Orthophosphate + Aminoimidazole ribotide (R04208, EC 6.3.3.1). Catalysed by phosphoribosylformylglycinamidine cyclo-ligase: CFK37_02700.
Aminoimidazole ribotide <=> 5-Carboxyamino-1-(5-phospho-D-ribosyl)imidazole. ATP + Aminoimidazole ribotide + HCO3- <=> ADP + Orthophosphate + 5-Carboxyamino-1-(5-phospho-D-ribosyl)imidazole (R07404, EC 6.3.4.18). Catalysed by 5-(carboxyamino)imidazole ribonucleotide synthase: CFK37_02735.
5-Carboxyamino-1-(5-phospho-D-ribosyl)imidazole <=> 1-(5-Phospho-D-ribosyl)-5-amino-4-imidazolecarboxylate (R07405, EC 5.4.99.18). Catalysed by 5-(carboxyamino)imidazole ribonucleotide mutase: purE (CFK37_02740).
1-(5-Phospho-D-ribosyl)-5-amino-4-imidazolecarboxylate <=> 1-(5'-Phosphoribosyl)-5-amino-4-(N-succinocarboxamide)-imidazole. ATP + 1-(5-Phospho-D-ribosyl)-5-amino-4-imidazolecarboxylate + L-Aspartate <=> ADP + Orthophosphate + 1-(5'-Phosphoribosyl)-5-amino-4-(N-succinocarboxamide)-imidazole (R04591, EC 6.3.2.6). Catalysed by phosphoribosylaminoimidazole-succinocarboxamide synthase: CFK37_02725.
1-(5'-Phosphoribosyl)-5-amino-4-(N-succinocarboxamide)-imidazole <=> 1-(5'-Phosphoribosyl)-5-amino-4-imidazolecarboxamide. 1-(5'-Phosphoribosyl)-5-amino-4-(N-succinocarboxamide)-imidazole <=> Fumarate + 1-(5'-Phosphoribosyl)-5-amino-4-imidazolecarboxamide (R04559, EC 4.3.2.2). Catalysed by adenylosuccinate lyase: CFK37_02730.
1-(5'-Phosphoribosyl)-5-amino-4-imidazolecarboxamide <=> 1-(5'-Phosphoribosyl)-5-formamido-4-imidazolecarboxamide. 10-Formyltetrahydrofolate + 1-(5'-Phosphoribosyl)-5-amino-4-imidazolecarboxamide <=> Tetrahydrofolate + 1-(5'-Phosphoribosyl)-5-formamido-4-imidazolecarboxamide (R04560, EC 2.1.2.3). Catalysed by phosphoribosylaminoimidazolecarboxamide formyltransferase / IMP cyclohydrolase: CFK37_02690.
(2S,3S)-3-Hydroxy-2-methylbutanoyl-CoA <=> 2-Methylbut-2-enoyl-CoA. (2S,3S)-3-Hydroxy-2-methylbutanoyl-CoA <=> 2-Methylbut-2-enoyl-CoA + H2O (R04204, EC 4.2.1.17). Catalysed by enoyl-CoA hydratase: CFK37_07180.
2-Octaprenyl-6-methoxy-1,4-benzoquinone <=> 2-Octaprenyl-3-methyl-6-methoxy-1,4-benzoquinone. 2-Octaprenyl-6-methoxy-1,4-benzoquinone + S-Adenosyl-L-methionine <=> 2-Octaprenyl-3-methyl-6-methoxy-1,4-benzoquinone + S-Adenosyl-L-homocysteine (R04990). Catalysed by demethylmenaquinone methyltransferase / 2-methoxy-6-polyprenyl-1,4-benzoquinol methylase: CFK37_14820.
UDP-glucose <=> D-Glucose 1-phosphate. UTP + D-Glucose 1-phosphate <=> Diphosphate + UDP-glucose (R00289, EC 2.7.7.9). Catalysed by UTP--glucose-1-phosphate uridylyltransferase: galU (CFK37_16970).
D-Fructose <=> D-Fructose 6-phosphate. ATP + D-Fructose <=> ADP + D-Fructose 6-phosphate (R00760, EC 2.7.1.4). Catalysed by fructokinase: CFK37_10295.
Sucrose <=> D-Fructose. Sucrose + H2O <=> D-Fructose + D-Glucose (R00801, EC 3.2.1.20). Catalysed by alpha-glucosidase: CFK37_11140.
(S)-3-Methyl-2-oxopentanoic acid + Enzyme N6-(lipoyl)lysine <=> [Dihydrolipoyllysine-residue (2-methylpropanoyl)transferase] S-(2-methylbutanoyl)dihydrolipoyllysine + CO2 (R04225, EC 1.2.4.4). Catalysed by 2-oxoisovalerate dehydrogenase E1 component subunit alpha: pdhA (CFK37_10910), CFK37_14400; 2-oxoisovalerate dehydrogenase E1 component subunit beta: CFK37_10915, CFK37_14405.
Enzyme N6-(dihydrolipoyl)lysine + NAD+ <=> Enzyme N6-(lipoyl)lysine + NADH + H+ (R07618, EC 1.8.1.4). Catalysed by dihydrolipoyl dehydrogenase: lpdA.
Sinigrin-6-phosphate + H2O <=> Allyl isothiocyanate + Sulfate + D-Glucose 6-phosphate (R13792, EC 3.2.1.86). Catalysed by 6-phospho-beta-glucosidase: CFK37_09710.

Other genes on the map:
CFK37_15850: phosphate acyltransferase [K03621; EC 2.3.1.274]
CFK37_09935: choloylglycine hydrolase [K19200]
CFK37_08180: mannosyl-glycoprotein endo-beta-N-acetylglucosamidase [K23989; EC 3.2.1.96]

This pathway is Biosynthesis of secondary metabolites - Virgibacillus phasianinus.
KEGG pathway vil01110

Modules complete in this genome:
Valine/isoleucine biosynthesis, pyruvate => valine / 2-oxobutanoate => isoleucine (M00019)
Cysteine biosynthesis, serine => cysteine (M00021)
Shikimate pathway, phosphoenolpyruvate + erythrose-4P => chorismate (M00022)
Riboflavin biosynthesis, plants and bacteria, GTP => riboflavin/FMN/FAD (M00125)
C10-C20 isoprenoid biosynthesis, bacteria (M00364)
Histidine biosynthesis, PRPP => histidine (M00026)
Glyoxylate cycle (M00012)
Menaquinone biosynthesis, chorismate (+ polyprenyl-PP) => menaquinol (M00116)
Pantothenate biosynthesis, valine/L-aspartate => pantothenate (M00119)
Threonine biosynthesis, aspartate => homoserine => threonine (M00018)
Leucine biosynthesis, 2-oxoisovalerate => 2-oxoisocaproate (M00432)
Siroheme biosynthesis, glutamyl-tRNA => siroheme (M00846)

Related pathways:
Glycolysis / Gluconeogenesis; Citrate cycle (TCA cycle); Pentose phosphate pathway; Ascorbate and aldarate metabolism; Mycolic acid biosynthesis; Steroid biosynthesis; Ubiquinone and other terpenoid-quinone biosynthesis; Arginine biosynthesis; Purine metabolism; Alanine, aspartate and glutamate metabolism; Glycine, serine and threonine metabolism; Monobactam biosynthesis; Cysteine and methionine metabolism; Valine, leucine and isoleucine degradation; Valine, leucine and isoleucine biosynthesis; Lysine biosynthesis; Penicillin and cephalosporin biosynthesis; Carbapenem biosynthesis; Histidine metabolism; Tryptophan metabolism; Phenylalanine, tyrosine and tryptophan biosynthesis; Novobiocin biosynthesis; Cyanoamino acid metabolism; Starch and sucrose metabolism; Streptomycin biosynthesis; Polyketide sugar unit biosynthesis; Acarbose and validamycin biosynthesis; Glycerophospholipid metabolism; alpha-Linolenic acid metabolism; Glyoxylate and dicarboxylate metabolism; Butanoate metabolism; Riboflavin metabolism; Pantothenate and CoA biosynthesis; Porphyrin metabolism; Terpenoid backbone biosynthesis; Sesquiterpenoid and triterpenoid biosynthesis
